A KEGG organism pathway
Organism: Corynebacterium jamesii (Prokaryotes > Bacteria > Actinomycetota > Corynebacterium)
Genes are placed on KEGG's reference pathway by orthology. The organism may not use every step.
Only part of this genome's gene assignments is listed here.

Reaction sequence 1:
1) ADP => dADP. dADP + Thioredoxin disulfide + H2O <=> Thioredoxin + ADP (R02017, EC 1.17.4.1). Catalysed by ribonucleoside-diphosphate reductase alpha chain: nrdE (ACKFRT_06070).
2) dADP <=> dATP. ATP + dADP <=> ADP + dATP (R01137, EC 2.7.4.6). Catalysed by nucleoside-diphosphate kinase: ndk (ACKFRT_05735).
3) New starting compound: GDP => dGDP. dGDP + Thioredoxin disulfide + H2O <=> GDP + Thioredoxin (R02019, EC 1.17.4.1). Catalysed by ribonucleoside-diphosphate reductase alpha chain: nrdE.
4) dGDP <=> dGTP. ATP + dGDP <=> ADP + dGTP (R01857, EC 2.7.4.6). Catalysed by nucleoside-diphosphate kinase: ndk.
5) New starting compound: CDP => dCDP. dCDP + Thioredoxin disulfide + H2O <=> Thioredoxin + CDP (R02024, EC 1.17.4.1). Catalysed by ribonucleoside-diphosphate reductase alpha chain: nrdE.
6) dCDP <=> dCTP. ATP + dCDP <=> ADP + dCTP (R02326, EC 2.7.4.6). Catalysed by nucleoside-diphosphate kinase: ndk.
7) New starting compound: UDP <=> dUDP. dUDP + Thioredoxin disulfide + H2O <=> Thioredoxin + UDP (R02018, EC 1.17.4.1). Catalysed by ribonucleoside-diphosphate reductase alpha chain: nrdE.
8) dUDP <=> dUTP. ATP + dUDP <=> ADP + dUTP (R02331, EC 2.7.4.6). Catalysed by nucleoside-diphosphate kinase: ndk.

Reaction sequence 2 (genes listed for only part of it):
1) IMP => Xanthosine 5'-phosphate. Reaction R01130.
2) Xanthosine 5'-phosphate => GMP. ATP + Xanthosine 5'-phosphate + Ammonia <=> AMP + Diphosphate + GMP (R01230, EC 6.3.5.2). Catalysed by GMP synthase (glutamine-hydrolysing): guaA (ACKFRT_10330). Alternatively: ATP + Xanthosine 5'-phosphate + L-Glutamine + H2O <=> AMP + Diphosphate + GMP + L-Glutamate (R01231, EC 6.3.5.2). Catalysed by GMP synthase (glutamine-hydrolysing): guaA.
3) GMP <=> GDP. Reaction R00332.
4) GDP <=> GTP. ATP + GDP <=> ADP + GTP (R00330, EC 2.7.4.6). Catalysed by nucleoside-diphosphate kinase: ndk.

Reaction sequence 3 (genes listed for only part of it):
1) UMP <=> UDP. ATP + UMP <=> ADP + UDP (R00158, EC 2.7.4.22). Catalysed by uridylate kinase: pyrH (ACKFRT_02140).
2) UDP <=> UTP. ATP + UDP <=> ADP + UTP (R00156, EC 2.7.4.6). Catalysed by nucleoside-diphosphate kinase: ndk.
3) UTP => CTP. Reaction R00571 or R00573.
4) CTP <=> CDP. ATP + CDP <=> ADP + CTP (R00570, EC 2.7.4.6). Catalysed by nucleoside-diphosphate kinase: ndk.

Further reactions:
- dTDP <=> dTTP. ATP + dTDP <=> ADP + dTTP (R02093, EC 2.7.4.6). Catalysed by nucleoside-diphosphate kinase: ndk.
- ADP <=> ATP. ATP + NDP <=> ADP + Nucleoside triphosphate (R00331, EC 2.7.4.6). Catalysed by nucleoside-diphosphate kinase: ndk.
- Hypoxanthine => IMP. IMP + Diphosphate <=> Hypoxanthine + 5-Phospho-alpha-D-ribose 1-diphosphate (R01132, EC 2.4.2.8). Catalysed by hypoxanthine phosphoribosyltransferase: hpt (ACKFRT_07125).
- Guanine => GMP. GMP + Diphosphate <=> Guanine + 5-Phospho-alpha-D-ribose 1-diphosphate (R01229, EC 2.4.2.8). Catalysed by hypoxanthine phosphoribosyltransferase: hpt.
- Xanthine => Xanthosine 5'-phosphate. Xanthosine 5'-phosphate + Diphosphate <=> Xanthine + 5-Phospho-alpha-D-ribose 1-diphosphate (R02142, EC 2.4.2.8). Catalysed by hypoxanthine phosphoribosyltransferase: hpt.
- dIDP <=> dITP. ATP + dIDP <=> ADP + dITP (R03530, EC 2.7.4.6). Catalysed by nucleoside-diphosphate kinase: ndk.
- IDP <=> ITP. ATP + IDP <=> ADP + ITP (R00722, EC 2.7.4.6). Catalysed by nucleoside-diphosphate kinase: ndk.

This pathway is Nucleotide metabolism - Corynebacterium jamesii.
KEGG pathway cjam01232
Class: Pathway map
